Glycerolipid metabolism in Dermacoccus nishinomiyaensis
Subsystem of KBase model GCF_000725405.1, a genome-scale metabolic model of Dermacoccus nishinomiyaensis. It holds 3 reactions and 8 genes.
The model file names no subsystems; reactions are grouped by the subsystem or pathway that their identifiers have in BiGG, VMH, KEGG or MetaCyc, so a group may be only a fragment of its pathway.

reaction | equation | compartment | EC | gene rule | PMID
rxn00615_c0: ATP:glycerol 3-phosphotransferase | ATP + Glycerol <-> ADP + H+ + Glycerol-3-phosphate | cytosol | 2.7.1.30 | HX89_RS02440 | -
rxn00763_c0: Glycerol:NAD+ oxidoreductase | NAD + Glycerol <-> NADH + H+ + D-Glyceraldehyde | cytosol | 1.1.1.-, 1.1.1.1, 1.1.1.21 | HX89_RS00410 and HX89_RS02940 and HX89_RS06940 and HX89_RS13505 and HX89_RS01465 | -
rxn01286_c0: D-Glyceraldehyde:NAD+ oxidoreductase | H2O + NAD + D-Glyceraldehyde -> NADH + 2 H+ + Glycerate | cytosol | 1.2.1.3 | HX89_RS01470 and HX89_RS10595 | -